A KEGG organism pathway
Organism: Bifidobacterium breve NCFB 2258 (Prokaryotes > Bacteria > Actinomycetota > Bifidobacterium) (part 1 of 2)
Projected from a reference pathway through KEGG orthologs, so not all of it need apply to this organism.

[Reaction sequence 1]
1. Pyruvate <=> (S)-2-Acetolactate. (S)-2-Acetolactate + CO2 <=> 2 Pyruvate (R00226, EC 2.2.1.6). Catalysed by acetolactate synthase I/II/III large subunit: B2258_0363; acetolactate synthase I/III small subunit: B2258_0362.
2. (S)-2-Acetolactate <=> 3-Hydroxy-3-methyl-2-oxobutanoic acid (R05071, EC 1.1.1.86). Catalysed by ketol-acid reductoisomerase: B2258_0096, B2258_0097.
3. 3-Hydroxy-3-methyl-2-oxobutanoic acid <=> (R)-2,3-Dihydroxy-3-methylbutanoate. (R)-2,3-Dihydroxy-3-methylbutanoate + NADP+ <=> 3-Hydroxy-3-methyl-2-oxobutanoic acid + NADPH + H+ (R04440, EC 1.1.1.86). Catalysed by ketol-acid reductoisomerase: B2258_0096, B2258_0097.
- Alternative to steps 2-3: (S)-2-Acetolactate => (R)-2,3-Dihydroxy-3-methylbutanoate. (R)-2,3-Dihydroxy-3-methylbutanoate + NADP+ <=> (S)-2-Acetolactate + NADPH + H+ (R04439, EC 1.1.1.86). Catalysed by ketol-acid reductoisomerase: B2258_0096, B2258_0097.
4. (R)-2,3-Dihydroxy-3-methylbutanoate <=> 3-Methyl-2-oxobutanoic acid. (R)-2,3-Dihydroxy-3-methylbutanoate <=> 3-Methyl-2-oxobutanoic acid + H2O (R04441, EC 4.2.1.9). Catalysed by dihydroxy-acid dehydratase: B2258_1372.
5. 3-Methyl-2-oxobutanoic acid <=> L-Valine. L-Valine + 2-Oxoglutarate <=> 3-Methyl-2-oxobutanoic acid + L-Glutamate (R01214, EC 2.6.1.42). Catalysed by branched-chain amino acid aminotransferase: B2258_0893.
6. New starting compound: 2-Oxobutanoate <=> (S)-2-Aceto-2-hydroxybutanoate. Pyruvate + 2-Oxobutanoate <=> (S)-2-Aceto-2-hydroxybutanoate + CO2 (R08648, EC 2.2.1.6). Catalysed by acetolactate synthase I/II/III large subunit: B2258_0363; acetolactate synthase I/III small subunit: B2258_0362.
7. (S)-2-Aceto-2-hydroxybutanoate <=> (R)-3-Hydroxy-3-methyl-2-oxopentanoate (R05069, EC 1.1.1.86). Catalysed by ketol-acid reductoisomerase: B2258_0096, B2258_0097.
8. (R)-3-Hydroxy-3-methyl-2-oxopentanoate <=> (R)-2,3-Dihydroxy-3-methylpentanoate. (R)-2,3-Dihydroxy-3-methylpentanoate + NADP+ <=> (R)-3-Hydroxy-3-methyl-2-oxopentanoate + NADPH + H+ (R05068, EC 1.1.1.86). Catalysed by ketol-acid reductoisomerase: B2258_0096, B2258_0097.
9. (R)-2,3-Dihydroxy-3-methylpentanoate <=> (S)-3-Methyl-2-oxopentanoic acid. (R)-2,3-Dihydroxy-3-methylpentanoate <=> (S)-3-Methyl-2-oxopentanoic acid + H2O (R05070, EC 4.2.1.9). Catalysed by dihydroxy-acid dehydratase: B2258_1372.
10. (S)-3-Methyl-2-oxopentanoic acid <=> L-Isoleucine. L-Isoleucine + 2-Oxoglutarate <=> (S)-3-Methyl-2-oxopentanoic acid + L-Glutamate (R02199, EC 2.6.1.42). Catalysed by branched-chain amino acid aminotransferase: B2258_0893.

[Reaction sequence 2]
1. L-Aspartate <=> 4-Phospho-L-aspartate. ATP + L-Aspartate <=> ADP + 4-Phospho-L-aspartate (R00480, EC 2.7.2.4). Catalysed by aspartate kinase: B2258_0134.
2. 4-Phospho-L-aspartate <=> L-Aspartate 4-semialdehyde. L-Aspartate 4-semialdehyde + Orthophosphate + NADP+ <=> 4-Phospho-L-aspartate + NADPH + H+ (R02291, EC 1.2.1.11). Catalysed by aspartate-semialdehyde dehydrogenase: B2258_0136.
3. L-Aspartate 4-semialdehyde <=> L-Homoserine. L-Homoserine + NAD+ <=> L-Aspartate 4-semialdehyde + NADH + H+ (R01773, EC 1.1.1.3). Catalysed by homoserine dehydrogenase: B2258_1772. Alternatively: L-Homoserine + NADP+ <=> L-Aspartate 4-semialdehyde + NADPH + H+ (R01775, EC 1.1.1.3). Catalysed by homoserine dehydrogenase: B2258_1772.
4. L-Homoserine <=> O-Phospho-L-homoserine. ATP + L-Homoserine <=> ADP + O-Phospho-L-homoserine (R01771, EC 2.7.1.39). Catalysed by homoserine kinase: B2258_1771.
5. O-Phospho-L-homoserine <=> L-Threonine. O-Phospho-L-homoserine + H2O <=> L-Threonine + Orthophosphate (R01466, EC 4.2.3.1). Catalysed by threonine synthase: B2258_0685.

[Reaction sequence 3]
1. 3-Methyl-2-oxobutanoic acid + Acetyl-CoA <=> alpha-Isopropylmalate. alpha-Isopropylmalate + CoA <=> Acetyl-CoA + 3-Methyl-2-oxobutanoic acid + H2O (R01213, EC 2.3.3.13). Catalysed by 2-isopropylmalate synthase: B2258_0153.
2. alpha-Isopropylmalate <=> (2R,3S)-3-Isopropylmalate. alpha-Isopropylmalate <=> 2-Isopropylmaleate + H2O (R03968, EC 4.2.1.33). Catalysed by 3-isopropylmalate/(R)-2-methylmalate dehydratase large subunit: B2258_1790; 3-isopropylmalate/(R)-2-methylmalate dehydratase small subunit: B2258_1789. Then: (2R,3S)-3-Isopropylmalate <=> 2-Isopropylmaleate + H2O (R04001, EC 4.2.1.33). Catalysed by 3-isopropylmalate/(R)-2-methylmalate dehydratase large subunit: B2258_1790; 3-isopropylmalate/(R)-2-methylmalate dehydratase small subunit: B2258_1789.
3. (2R,3S)-3-Isopropylmalate => 4-Methyl-2-oxopentanoate. (2R,3S)-3-Isopropylmalate + NAD+ <=> (2S)-2-Isopropyl-3-oxosuccinate + NADH + H+ (R04426, EC 1.1.1.85). Catalysed by 3-isopropylmalate dehydrogenase: B2258_0437. Then: 4-Methyl-2-oxopentanoate + CO2 <=> (2S)-2-Isopropyl-3-oxosuccinate (R01652). Non-enzymatic.

[Reaction sequence 4]
1. D-Glucose 1-phosphate <=> dTDP-glucose. dTTP + D-Glucose 1-phosphate <=> Diphosphate + dTDP-glucose (R02328, EC 2.7.7.24). Catalysed by glucose-1-phosphate thymidylyltransferase: B2258_1818.
2. dTDP-glucose <=> dTDP-4-oxo-6-deoxy-D-glucose. dTDP-glucose <=> dTDP-4-oxo-6-deoxy-D-glucose + H2O (R06513, EC 4.2.1.46). Catalysed by dTDP-glucose 4,6-dehydratase: B2258_1820.
3. dTDP-4-oxo-6-deoxy-D-glucose <=> dTDP-4-dehydro-beta-L-rhamnose (R06514, EC 5.1.3.13). Catalysed by dTDP-4-dehydrorhamnose 3,5-epimerase/reductase: B2258_1819.
4. dTDP-4-dehydro-beta-L-rhamnose <=> dTDP-L-rhamnose. dTDP-L-rhamnose + NADP+ <=> dTDP-4-dehydro-beta-L-rhamnose + NADPH + H+ (R02777, EC 1.1.1.133). Catalysed by dTDP-4-dehydrorhamnose 3,5-epimerase/reductase: B2258_1819.

[Reaction sequence 5 (genes listed for only part of it)]
1. 5-Phospho-alpha-D-ribose 1-diphosphate <=> 1-(5-Phospho-D-ribosyl)-ATP. 1-(5-Phospho-D-ribosyl)-ATP + Diphosphate <=> ATP + 5-Phospho-alpha-D-ribose 1-diphosphate (R01071, EC 2.4.2.17). Catalysed by ATP phosphoribosyltransferase: B2258_1005.
2. 1-(5-Phospho-D-ribosyl)-ATP <=> Phosphoribosyl-AMP. 1-(5-Phospho-D-ribosyl)-ATP + H2O <=> Phosphoribosyl-AMP + Diphosphate (R04035, EC 3.6.1.31). Catalysed by phosphoribosyl-ATP pyrophosphohydrolase: B2258_1006.
3. Phosphoribosyl-AMP <=> 5-(5-Phospho-D-ribosylaminoformimino)-1-(5-phosphoribosyl)-imidazole-4-carboxamide. Phosphoribosyl-AMP + H2O <=> 5-(5-Phospho-D-ribosylaminoformimino)-1-(5-phosphoribosyl)-imidazole-4-carboxamide (R04037, EC 3.5.4.19). Catalysed by phosphoribosyl-AMP cyclohydrolase: B2258_1066.
4. 5-(5-Phospho-D-ribosylaminoformimino)-1-(5-phosphoribosyl)-imidazole-4-carboxamide <=> N-(5'-Phospho-D-1'-ribulosylformimino)-5-amino-1-(5''-phospho-D-ribosyl)-4-imidazolecarboxamide (R04640, EC 5.3.1.16). Catalysed by phosphoribosyl isomerase A: B2258_1256.
5. N-(5'-Phospho-D-1'-ribulosylformimino)-5-amino-1-(5''-phospho-D-ribosyl)-4-imidazolecarboxamide <=> D-erythro-1-(Imidazol-4-yl)glycerol 3-phosphate. N-(5'-Phospho-D-1'-ribulosylformimino)-5-amino-1-(5''-phospho-D-ribosyl)-4-imidazolecarboxamide + L-Glutamine <=> D-erythro-1-(Imidazol-4-yl)glycerol 3-phosphate + 1-(5'-Phosphoribosyl)-5-amino-4-imidazolecarboxamide + L-Glutamate (R04558, EC 4.3.2.10). Catalysed by imidazole glycerol-phosphate synthase subunit HisF: B2258_1067; imidazole glycerol-phosphate synthase subunit HisH: B2258_1257.
6. D-erythro-1-(Imidazol-4-yl)glycerol 3-phosphate <=> 3-(Imidazol-4-yl)-2-oxopropyl phosphate. D-erythro-1-(Imidazol-4-yl)glycerol 3-phosphate <=> 3-(Imidazol-4-yl)-2-oxopropyl phosphate + H2O (R03457, EC 4.2.1.19). Catalysed by imidazoleglycerol-phosphate dehydratase: B2258_1259.
7. 3-(Imidazol-4-yl)-2-oxopropyl phosphate <=> L-Histidinol phosphate. L-Histidinol phosphate + 2-Oxoglutarate <=> 3-(Imidazol-4-yl)-2-oxopropyl phosphate + L-Glutamate (R03243, EC 2.6.1.9). Catalysed by histidinol-phosphate aminotransferase: B2258_1260.
8. L-Histidinol phosphate <=> L-Histidinol. Reaction R03013. No gene is listed for this step.
9. L-Histidinol <=> L-Histidinal. L-Histidinol + NAD+ <=> L-Histidinal + NADH + H+ (R03012, EC 1.1.1.23). Catalysed by histidinol dehydrogenase: B2258_1261.
10. L-Histidinal <=> L-Histidine. L-Histidinal + H2O + NAD+ <=> L-Histidine + NADH + H+ (R01163, EC 1.1.1.23). Catalysed by histidinol dehydrogenase: B2258_1261.

[Reaction sequence 6 (genes listed for only part of it)]
1. D-Glyceraldehyde 3-phosphate + Pyruvate <=> 1-Deoxy-D-xylulose 5-phosphate. Pyruvate + D-Glyceraldehyde 3-phosphate <=> 1-Deoxy-D-xylulose 5-phosphate + CO2 (R05636, EC 2.2.1.7). Catalysed by 1-deoxy-D-xylulose-5-phosphate synthase: B2258_0519.
2. 1-Deoxy-D-xylulose 5-phosphate <=> 2-C-Methyl-D-erythritol 4-phosphate. 2-C-Methyl-D-erythritol 4-phosphate + NADP+ <=> 1-Deoxy-D-xylulose 5-phosphate + NADPH + H+ (R05688, EC 1.1.1.267). Catalysed by 1-deoxy-D-xylulose-5-phosphate reductoisomerase: B2258_0624.
3. 2-C-Methyl-D-erythritol 4-phosphate <=> 4-(Cytidine 5'-diphospho)-2-C-methyl-D-erythritol. 2-C-Methyl-D-erythritol 4-phosphate + CTP <=> 4-(Cytidine 5'-diphospho)-2-C-methyl-D-erythritol + Diphosphate (R05633, EC 2.7.7.60). Catalysed by 2-C-methyl-D-erythritol 4-phosphate cytidylyltransferase: B2258_1721.
4. 4-(Cytidine 5'-diphospho)-2-C-methyl-D-erythritol <=> 2-Phospho-4-(cytidine 5'-diphospho)-2-C-methyl-D-erythritol. 4-(Cytidine 5'-diphospho)-2-C-methyl-D-erythritol + ATP <=> 2-Phospho-4-(cytidine 5'-diphospho)-2-C-methyl-D-erythritol + ADP (R05634, EC 2.7.1.148). Catalysed by 4-diphosphocytidyl-2-C-methyl-D-erythritol kinase: B2258_1918.
5. 2-Phospho-4-(cytidine 5'-diphospho)-2-C-methyl-D-erythritol <=> 2-C-Methyl-D-erythritol 2,4-cyclodiphosphate. 2-Phospho-4-(cytidine 5'-diphospho)-2-C-methyl-D-erythritol <=> 2-C-Methyl-D-erythritol 2,4-cyclodiphosphate + CMP (R05637, EC 4.6.1.12). Catalysed by 2-C-methyl-D-erythritol 2,4-cyclodiphosphate synthase: B2258_0718.
6. 2-C-Methyl-D-erythritol 2,4-cyclodiphosphate <=> 1-Hydroxy-2-methyl-2-butenyl 4-diphosphate. 2-C-Methyl-D-erythritol 2,4-cyclodiphosphate + 2 Reduced ferredoxin <=> 1-Hydroxy-2-methyl-2-butenyl 4-diphosphate + H2O + 2 Oxidized ferredoxin (R08689, EC 1.17.7.1). Catalysed by (E)-4-hydroxy-3-methylbut-2-enyl-diphosphate synthase: B2258_0625. Alternatively: 1-Hydroxy-2-methyl-2-butenyl 4-diphosphate + H2O + Oxidized flavodoxin <=> 2-C-Methyl-D-erythritol 2,4-cyclodiphosphate + Reduced flavodoxin (R10859, EC 1.17.7.3). Catalysed by (E)-4-hydroxy-3-methylbut-2-enyl-diphosphate synthase: B2258_0625.
7. 1-Hydroxy-2-methyl-2-butenyl 4-diphosphate <=> Isopentenyl diphosphate. 1-Hydroxy-2-methyl-2-butenyl 4-diphosphate + 2 Reduced ferredoxin + 2 H+ <=> Isopentenyl diphosphate + 2 Oxidized ferredoxin + H2O (R05884, EC 1.17.7.4). Catalysed by 4-hydroxy-3-methylbut-2-en-1-yl diphosphate reductase: B2258_1210.
8. Isopentenyl diphosphate <=> Dimethylallyl diphosphate. Reaction R01123. No gene is listed for this step.

[Reaction sequence 7 (genes listed for only part of it)]
1. L-Aspartate <=> 4-Phospho-L-aspartate. Reaction R00480 (B2258_0134), as in step 1 of reaction sequence 2.
2. 4-Phospho-L-aspartate <=> L-Aspartate 4-semialdehyde. Reaction R02291 (B2258_0136), as in step 2 of reaction sequence 2.
3. L-Aspartate 4-semialdehyde <=> (2S,4S)-4-Hydroxy-2,3,4,5-tetrahydrodipicolinate. L-Aspartate 4-semialdehyde + Pyruvate <=> (2S,4S)-4-Hydroxy-2,3,4,5-tetrahydrodipicolinate + H2O (R10147, EC 4.3.3.7). Catalysed by 4-hydroxy-tetrahydrodipicolinate synthase: B2258_0146, B2258_0461.
4. (2S,4S)-4-Hydroxy-2,3,4,5-tetrahydrodipicolinate <=> 2,3,4,5-Tetrahydrodipicolinate. 2,3,4,5-Tetrahydrodipicolinate + NAD+ + H2O <=> (2S,4S)-4-Hydroxy-2,3,4,5-tetrahydrodipicolinate + NADH + H+ (R04198, EC 1.17.1.8). Catalysed by 4-hydroxy-tetrahydrodipicolinate reductase: B2258_0460. Alternatively: 2,3,4,5-Tetrahydrodipicolinate + NADP+ + H2O <=> (2S,4S)-4-Hydroxy-2,3,4,5-tetrahydrodipicolinate + NADPH + H+ (R04199, EC 1.17.1.8). Catalysed by 4-hydroxy-tetrahydrodipicolinate reductase: B2258_0460.
5. 2,3,4,5-Tetrahydrodipicolinate <=> LL-2,6-Diaminoheptanedioate. Reaction R07613. No gene is listed for this step.
6. LL-2,6-Diaminoheptanedioate <=> meso-2,6-Diaminoheptanedioate (R02735, EC 5.1.1.7). Catalysed by diaminopimelate epimerase: B2258_0614.
7. meso-2,6-Diaminoheptanedioate <=> L-Lysine. meso-2,6-Diaminoheptanedioate <=> L-Lysine + CO2 (R00451, EC 4.1.1.20). Catalysed by diaminopimelate decarboxylase: B2258_1775.

[Reaction sequence 8 (genes listed for only part of it)]
1. Phosphoenolpyruvate + D-Erythrose 4-phosphate <=> 2-Dehydro-3-deoxy-D-arabino-heptonate 7-phosphate. Phosphoenolpyruvate + D-Erythrose 4-phosphate + H2O <=> 2-Dehydro-3-deoxy-D-arabino-heptonate 7-phosphate + Orthophosphate (R01826, EC 2.5.1.54). Catalysed by 3-deoxy-7-phosphoheptulonate synthase: B2258_1705, B2258_1706.
2. 2-Dehydro-3-deoxy-D-arabino-heptonate 7-phosphate <=> 3-Dehydroquinate. 2-Dehydro-3-deoxy-D-arabino-heptonate 7-phosphate <=> 3-Dehydroquinate + Orthophosphate (R03083, EC 4.2.3.4). Catalysed by shikimate kinase / 3-dehydroquinate synthase: B2258_0869.
3. 3-Dehydroquinate <=> 3-Dehydroshikimate. 3-Dehydroquinate <=> 3-Dehydroshikimate + H2O (R03084, EC 4.2.1.10). Catalysed by 3-dehydroquinate dehydratase II: B2258_0870.
4. 3-Dehydroshikimate <=> Shikimate. Reaction R02413. No gene is listed for this step.
5. Shikimate <=> Shikimate 3-phosphate. ATP + Shikimate <=> ADP + Shikimate 3-phosphate (R02412, EC 2.7.1.71). Catalysed by shikimate kinase / 3-dehydroquinate synthase: B2258_0869.
6. Shikimate 3-phosphate <=> 5-O-(1-Carboxyvinyl)-3-phosphoshikimate. Phosphoenolpyruvate + Shikimate 3-phosphate <=> Orthophosphate + 5-O-(1-Carboxyvinyl)-3-phosphoshikimate (R03460, EC 2.5.1.19). Catalysed by 3-phosphoshikimate 1-carboxyvinyltransferase: B2258_0741.
7. 5-O-(1-Carboxyvinyl)-3-phosphoshikimate <=> Chorismate. 5-O-(1-Carboxyvinyl)-3-phosphoshikimate <=> Chorismate + Orthophosphate (R01714, EC 4.2.3.5). Catalysed by chorismate synthase: B2258_0868.

[Reaction sequence 9 (genes listed for only part of it)]
1. Ammonia <=> L-Glutamine. ATP + L-Glutamate + Ammonia <=> ADP + Orthophosphate + L-Glutamine (R00253, EC 6.3.1.2). Catalysed by glutamine synthetase: B2258_0638, B2258_1254.
2. L-Glutamine <=> Carbamoyl phosphate. 2 ATP + L-Glutamine + HCO3- + H2O <=> 2 ADP + Orthophosphate + L-Glutamate + Carbamoyl phosphate (R00575, EC 6.3.5.5). Catalysed by carbamoyl-phosphate synthase large subunit: B2258_0600; carbamoyl-phosphate synthase small subunit: B2258_0599.
3. Carbamoyl phosphate <=> L-Citrulline. Carbamoyl phosphate + L-Ornithine <=> Orthophosphate + L-Citrulline (R01398, EC 2.1.3.3). Catalysed by ornithine carbamoyltransferase: B2258_0654.
4. L-Citrulline <=> N-(L-Arginino)succinate. ATP + L-Citrulline + L-Aspartate <=> AMP + Diphosphate + N-(L-Arginino)succinate (R01954, EC 6.3.4.5). Catalysed by argininosuccinate synthase: B2258_0656.
5. N-(L-Arginino)succinate <=> L-Arginine. N-(L-Arginino)succinate <=> Fumarate + L-Arginine (R01086, EC 4.3.2.1). Catalysed by argininosuccinate lyase: B2258_0660.
6. L-Arginine <=> CO2 + Ammonia. Reaction R13308. No gene is listed for this step.

[Reaction sequence 10]
1. Chorismate <=> Prephenate (R01715, EC 5.4.99.5). Catalysed by chorismate mutase: B2258_0273; chorismate mutase / prephenate dehydratase: B2258_1184.
2. Prephenate <=> Phenylpyruvate. Prephenate <=> Phenylpyruvate + H2O + CO2 (R01373, EC 4.2.1.51). Catalysed by chorismate mutase / prephenate dehydratase: B2258_1184.
3. Phenylpyruvate <=> L-Phenylalanine. L-Phenylalanine + 2-Oxoglutarate <=> Phenylpyruvate + L-Glutamate (R00694, EC 2.6.1.1, 2.6.1.9). Catalysed by aspartate aminotransferase: B2258_1751; histidinol-phosphate aminotransferase: B2258_1260; aspartate aminotransferase: B2258_0953.

[Reaction sequence 11]
1. Dimethylallyl diphosphate + Isopentenyl diphosphate <=> Geranyl diphosphate. Dimethylallyl diphosphate + Isopentenyl diphosphate <=> Diphosphate + Geranyl diphosphate (R01658, EC 2.5.1.1). Catalysed by geranylgeranyl diphosphate synthase, type I: B2258_1146.
2. Geranyl diphosphate + Isopentenyl diphosphate <=> trans,trans-Farnesyl diphosphate. Geranyl diphosphate + Isopentenyl diphosphate <=> Diphosphate + trans,trans-Farnesyl diphosphate (R02003, EC 2.5.1.10). Catalysed by geranylgeranyl diphosphate synthase, type I: B2258_1146.
3. trans,trans-Farnesyl diphosphate + Isopentenyl diphosphate <=> Geranylgeranyl diphosphate. trans,trans-Farnesyl diphosphate + Isopentenyl diphosphate <=> Diphosphate + Geranylgeranyl diphosphate (R02061, EC 2.5.1.29). Catalysed by geranylgeranyl diphosphate synthase, type I: B2258_1146.

[Reaction sequence 12 (genes listed for only part of it)]
1. D-Glucose 1-phosphate <=> ADP-glucose. ATP + D-Glucose 1-phosphate <=> Diphosphate + ADP-glucose (R00948, EC 2.7.7.27). Catalysed by glucose-1-phosphate adenylyltransferase: B2258_0879.
2. ADP-glucose <=> Amylose. Reaction R02421. No gene is listed for this step.
3. Amylose <=> Starch (R02110, EC 2.4.1.18). Catalysed by 1,4-alpha-glucan branching enzyme: B2258_0716.
4. Starch <=> Maltodextrin. Starch + n H2O <=> (n+1) Maltodextrin (R11261, EC 3.2.1.68). Catalysed by isoamylase: B2258_0733, B2258_1661.
5. Maltodextrin <=> 1-alpha-D-[(1->4)-alpha-D-Glucosyl](n-1)-alpha-D-glucopyranoside. Reaction R01824. No gene is listed for this step.
6. 1-alpha-D-[(1->4)-alpha-D-Glucosyl](n-1)-alpha-D-glucopyranoside <=> alpha,alpha-Trehalose. Reaction R11256. No gene is listed for this step.

[Further reactions]
- L-Glutamate <=> L-Glutamyl-tRNA(Glu). tRNA(Glu) + L-Glutamate + ATP <=> L-Glutamyl-tRNA(Glu) + Diphosphate + AMP (R05578, EC 6.1.1.17). Catalysed by glutamyl-tRNA synthetase: B2258_0177.
- 2-Phosphoglycolate <=> Glycolate. 2-Phosphoglycolate + H2O <=> Glycolate + Orthophosphate (R01334, EC 3.1.3.18). Catalysed by phosphoglycolate phosphatase: B2258_0996, B2258_1403.
- Glycine <=> Ammonia. Glycine + Tetrahydrofolate + NAD+ <=> 5,10-Methylenetetrahydrofolate + Ammonia + CO2 + NADH + H+ (R01221, EC 1.4.1.27). Catalysed by dihydrolipoyl dehydrogenase: B2258_0640; glycine cleavage system H protein: B2258_0434.
- Riboflavin <=> FMN. ATP + Riboflavin <=> ADP + FMN (R00549, EC 2.7.1.26). Catalysed by riboflavin kinase / FMN adenylyltransferase: B2258_1618.
- FMN <=> FAD. ATP + FMN <=> Diphosphate + FAD (R00161, EC 2.7.7.2). Catalysed by riboflavin kinase / FMN adenylyltransferase: B2258_1618.
- 1,4-Dihydroxy-2-naphthoate + all-trans-Polyprenyl diphosphate <=> Demethylmenaquinol. all-trans-Polyprenyl diphosphate + 1,4-Dihydroxy-2-naphthoate <=> Demethylmenaquinol + Diphosphate + CO2 (R10757, EC 2.5.1.74). Catalysed by 1,4-dihydroxy-2-naphthoate polyprenyltransferase: B2258_1589.
- Indoleglycerol phosphate <=> Indole. Indoleglycerol phosphate <=> Indole + D-Glyceraldehyde 3-phosphate (R02340, EC 4.2.1.20). Catalysed by tryptophan synthase alpha chain: B2258_1009; tryptophan synthase beta chain: B2258_1010.
- L-Methionine <=> S-Adenosyl-L-methionine. Orthophosphate + Diphosphate + S-Adenosyl-L-methionine <=> ATP + L-Methionine + H2O (R00177, EC 2.5.1.6). Catalysed by S-adenosylmethionine synthetase: B2258_1374.
- Acetyl-CoA + Oxaloacetate <=> Citrate. Citrate + CoA <=> Acetyl-CoA + H2O + Oxaloacetate (R00351, EC 2.3.3.1). Catalysed by citrate synthase: B2258_1441.
- Citrate <=> cis-Aconitate. Citrate <=> cis-Aconitate + H2O (R01325, EC 4.2.1.3). Catalysed by aconitate hydratase: B2258_1168.
- cis-Aconitate <=> Isocitrate. Isocitrate <=> cis-Aconitate + H2O (R01900, EC 4.2.1.3). Catalysed by aconitate hydratase: B2258_1168.
- Chorismate <=> Anthranilate. Chorismate + Ammonia <=> Anthranilate + Pyruvate + H2O (R00985, EC 4.1.3.27). Catalysed by anthranilate synthase component I: B2258_1065.
- Chorismate <=> Anthranilate. Chorismate + L-Glutamine <=> Anthranilate + Pyruvate + L-Glutamate (R00986, EC 4.1.3.27). Catalysed by anthranilate synthase component I: B2258_1065.
- Anthranilate <=> N-(5-Phospho-D-ribosyl)anthranilate. N-(5-Phospho-D-ribosyl)anthranilate + Diphosphate <=> Anthranilate + 5-Phospho-alpha-D-ribose 1-diphosphate (R01073, EC 2.4.2.18). Catalysed by anthranilate phosphoribosyltransferase: B2258_1150.
- N-(5-Phospho-D-ribosyl)anthranilate <=> 1-(2-Carboxyphenylamino)-1-deoxy-D-ribulose 5-phosphate (R03509, EC 5.3.1.24). Catalysed by phosphoribosylanthranilate isomerase: B2258_1406; phosphoribosyl isomerase A: B2258_1256.
- Indoleglycerol phosphate <=> L-Tryptophan. L-Serine + Indoleglycerol phosphate <=> L-Tryptophan + D-Glyceraldehyde 3-phosphate + H2O (R02722, EC 4.2.1.20). Catalysed by tryptophan synthase alpha chain: B2258_1009; tryptophan synthase beta chain: B2258_1010.
- L-Arogenate <=> L-Phenylalanine. L-Arogenate <=> L-Phenylalanine + H2O + CO2 (R00691, EC 4.2.1.51). Catalysed by chorismate mutase / prephenate dehydratase: B2258_1184.
- L-Glutamate + L-Cysteine => gamma-L-Glutamyl-L-cysteine. ATP + L-Glutamate + L-Cysteine <=> ADP + Orthophosphate + gamma-L-Glutamyl-L-cysteine (R00894, EC 6.3.2.2). Catalysed by glutamate---cysteine ligase: B2258_1423.
- trans,trans-Farnesyl diphosphate <=> di-trans,poly-cis-Undecaprenyl diphosphate. trans,trans-Farnesyl diphosphate + 8 Isopentenyl diphosphate <=> di-trans,poly-cis-Undecaprenyl diphosphate + 8 Diphosphate (R06447, EC 2.5.1.31). Catalysed by undecaprenyl diphosphate synthase: B2258_0628.
- Acetyl-CoA <=> Malonyl-CoA. ATP + Acetyl-CoA + HCO3- <=> ADP + Orthophosphate + Malonyl-CoA (R00742, EC 6.4.1.2). Catalysed by acetyl-CoA/propionyl-CoA/long-chain acyl-CoA carboxylase, biotin carboxylase, biotin carboxyl carrier protein: B2258_1741.
- Acetaldehyde <=> Acetate. Acetaldehyde + NAD+ + H2O <=> Acetate + NADH + H+ (R00710, EC 1.2.1.3). Catalysed by aldehyde dehydrogenase (NAD+): B2258_0537.
- cis-beta-D-Glucosyl-2-hydroxycinnamate <=> cis-2-Hydroxycinnamate. cis-beta-D-Glucosyl-2-hydroxycinnamate + H2O <=> cis-2-Hydroxycinnamate + D-Glucose (R04998, EC 3.2.1.21). Catalysed by beta-glucosidase: B2258_1415, B2258_1421, B2258_1910, B2258_1913; beta-glucosidase: B2258_1670.
- Malonyl-CoA <=> Dodecanoyl-[acyl-carrier protein]. Malonyl-CoA + Acetyl-CoA <=> Dodecanoyl-[acyl-carrier protein] (R11671). Catalysed by 3-oxoacyl-[acyl-carrier protein] reductase: B2258_0117.
- L-Aspartate <=> Oxaloacetate. L-Aspartate + 2-Oxoglutarate <=> Oxaloacetate + L-Glutamate (R00355, EC 2.6.1.1). Catalysed by aspartate aminotransferase: B2258_1751; aspartate aminotransferase: B2258_0953.
- Pyruvate <=> Phosphoenolpyruvate. ATP + Pyruvate <=> ADP + Phosphoenolpyruvate (R00200, EC 2.7.1.40). Catalysed by pyruvate kinase: B2258_0727.
- Pyruvate <=> Acetyl-CoA. Pyruvate + CoA + NAD+ <=> Acetyl-CoA + CO2 + NADH + H+ (R00209, EC 1.2.1.104). Catalysed by dihydrolipoyl dehydrogenase: B2258_0640.
- L-Tyrosine <=> 3-(4-Hydroxyphenyl)pyruvate. L-Tyrosine + 2-Oxoglutarate <=> 3-(4-Hydroxyphenyl)pyruvate + L-Glutamate (R00734, EC 2.6.1.1, 2.6.1.9). Catalysed by aspartate aminotransferase: B2258_1751; histidinol-phosphate aminotransferase: B2258_1260; aspartate aminotransferase: B2258_0953.
- Dimethylallyl diphosphate <=> tRNA containing 6-isopentenyladenosine. Dimethylallyl diphosphate + tRNA adenine <=> Diphosphate + tRNA containing 6-isopentenyladenosine (R01122, EC 2.5.1.75). Catalysed by tRNA dimethylallyltransferase: B2258_1161.

Name of this pathway: Biosynthesis of secondary metabolites - Bifidobacterium breve NCFB 2258
KEGG pathway bbrn01110
Class: Pathway map
